Phenylalanine, tyrosine and tryptophan biosynthesis in an organism or community that the file does not name
Subsystem of M_xanthus_model_V5_5 (BondonMickael/M_xanthus-E_coli-Predation), a genome-scale metabolic model of an organism or community that the file does not name. It holds 18 reactions and 24 genes.
The model file names no subsystems; reactions are grouped by the subsystem or pathway that their identifiers have in BiGG, VMH, KEGG or MetaCyc, so a group may be only a fragment of its pathway.

1. ATP:shikimate 3-phosphotransferase, EC 2.7.1.71
   ATP + Shikimate -> ADP + H+ + 3-phosphoshikimate  (cytosol)
   Genes: MXAN_3524

2. Phosphoenolpyruvate:3-phosphoshikimate 5-O-(1-carboxyvinyl)-transferase [c], EC 2.5.1.19
   Phosphoenolpyruvate + 3-phosphoshikimate <-> 5-O--1-Carboxyvinyl-3-phosphoshikimate + Phosphate  (cytosol)
   Genes: MXAN_3520

3. 5-O-(1-Carboxyvinyl)-3-phosphoshikimate phosphate-lyase (chorismate-forming) [c], EC 4.2.3.5
   5-O--1-Carboxyvinyl-3-phosphoshikimate -> Chorismate + Phosphate  (cytosol)
   Genes: MXAN_3522

4. Chorismate pyruvate-lyase (amino-accepting), EC 4.1.3.27
   Chorismate + L-Glutamine -> Anthranilate + L-Glutamate + H+ + Pyruvate  (cytosol)
   Genes: MXAN_6072 and MXAN_6071

5. N-(5-Phospho-D-ribosyl)anthranilate:pyrophosphate phosphoribosyl-transferase [c], EC 2.4.2.18
   H+ + PPi + N-5-phosphoribosyl-anthranilate <-> Anthranilate + PRPP  (cytosol)
   Genes: MXAN_6062

6. Chorismate pyruvatemutase, EC 5.4.99.5
   Chorismate -> Prephenate  (cytosol)
   Genes: (MXAN_3220 and MXAN_3221) or (MXAN_3221 and MXAN_5840)

7. Prephenate:NAD+ oxidoreductase(decarboxylating), EC 1.3.1.12
   NAD + Prephenate -> p-hydroxyphenylpyruvate + CO2 + NADH  (cytosol)
   Genes: MXAN_5840 or MXAN_3520

8. Prephenate:NADP+ oxidoreductase(decarboxylating), EC 1.3.1.13
   NADP + Prephenate -> p-hydroxyphenylpyruvate + CO2 + NADPH  (cytosol)
   Genes: MXAN_5840

9. prephenate hydro-lyase (decarboxylating; phenylpyruvate-forming) [c], EC 4.2.1.91, 4.2.1.51
   H+ + Prephenate -> CO2 + H2O + Phenylpyruvate  (cytosol)
   Genes: (MXAN_3220 and MXAN_3221) or (MXAN_3221 and MXAN_5840)

10. chorismate pyruvate-lyase (amino-accepting; anthranilate-forming) [c], EC 4.1.3.27
   Chorismate + NH3 -> Anthranilate + H2O + H+ + Pyruvate  (cytosol)
   Genes: MXAN_6072 and MXAN_6071

11. Shikimate:NADP+ 3-oxidoreductase [c], EC 1.1.1.282, 1.1.1.25
   NADP + Shikimate <-> 3-Dehydroshikimate + H+ + NADPH  (cytosol)
   Genes: MXAN_3523

12. N-(5-Phospho-beta-D-ribosyl)anthranilate ketol-isomerase, EC 5.3.1.24
   N-5-phosphoribosyl-anthranilate <-> 1-(2-carboxyphenylamino)-1-deoxyribulose 5-phosphate  (cytosol)
   Genes: MXAN_6064

13. 1-(2-Carboxyphenylamino)-1-deoxy-D-ribulose-5-phosphate carboxy-lyase(cyclizing) [c], EC 4.1.1.48
   1-(2-carboxyphenylamino)-1-deoxyribulose 5-phosphate + H+ -> Indoleglycerol phosphate + CO2 + H2O  (cytosol)
   Genes: MXAN_6063

14. (1S,2R)-1-C-(indol-3-yl)glycerol 3-phosphate D-glyceraldehyde-3-phosphate-lyase [c], EC 4.2.1.20, 4.1.2.8
   Indoleglycerol phosphate <-> Glyceraldehyde3-phosphate + indol  (cytosol)
   Genes: MXAN_0059 and MXAN_0881 and MXAN_6577 and MXAN_5414 and MXAN_6065 and MXAN_6066

15. L-serine hydro-lyase (adding indole; L-tryptophan-forming) [c], EC 4.2.1.20, 4.2.1.122
   indol + L-Serine <-> H2O + L-Tryptophan  (cytosol)
   Genes: MXAN_0059 and MXAN_0881 and MXAN_6577 and MXAN_5414 and MXAN_6065 and MXAN_6066

16. Phosphoenolpyruvate:D-erythrose-4-phosphate C-(1-carboxyvinyl)transferase (phosphate hydrolysing, 2-carboxy-2-oxoethyl-forming) [c], EC 4.1.2.15, 2.5.1.54
   D-Erythrose4-phosphate + H2O + Phosphoenolpyruvate -> DAHP + Phosphate  (cytosol)
   Genes: MXAN_3642 and MXAN_3526 and MXAN_3219 and MXAN_6061

17. 2-Dehydro-3-deoxy-D-arabino-heptonate 7-phosphate phosphate-lyase (cyclyzing) [c], EC 4.2.3.4
   DAHP -> 5-Dehydroquinate + Phosphate  (cytosol)
   Genes: MXAN_3521

18. 3-Dehydroquinate hydro-lyase, EC 4.2.1.10
   5-Dehydroquinate -> 3-Dehydroshikimate + H2O  (cytosol)
   Genes: MXAN_1400